thiazole component of thiamine diphosphate biosynthesis I in an organism or community that the file does not name
Subsystem of akk_GCF_023516715.1 (Zhangjyfree/fast-mic-manuscript), a genome-scale metabolic model of an organism or community that the file does not name. It holds 5 reactions and 5 genes.

reaction | equation | compartment | EC | gene rule | PMID
1-Deoxy-D-xylulose-5-phosphate pyruvate-lyase (carboxylating) | H+ + Pyruvate + Glyceraldehyde3-phosphate -> CO2 + 1-deoxy-D-xylulose5-phosphate | cytosol | 2.2.1.7 | NZ_JAMGSI010000003_1_114 | -
thiazole synthase | 1-deoxy-D-xylulose5-phosphate + C-terminal Gly-NH-CH(2)-C(O)SH residue + Iminoglycine -> 2 H2O + (2R,5Z)-4-methyl-5-[2-(phosphonatooxy)ethylidene]-2,5-dihydro-1,3-thiazole-2-carboxylate + C-terminal Gly-Gly residue | cytosol | 2.8.1.10 | NZ_JAMGSI010000002_1_608 | -
2-iminoacetate synthase | S-Adenosyl-L-methionine + NADPH + L-Tyrosine -> H+ + L-Methionine + NADP + 5'-Deoxyadenosine + Iminoglycine + p-Cresol | cytosol | 4.1.99.19 | NZ_JAMGSI010000002_1_145 | -
RXN-9787 | L-Cysteine + a [ThiI sulfur-carrier protein]-L-cysteine -> L-Alanine + a ThiI persulfide | cytosol | 2.8.1.7 | NZ_JAMGSI010000001_1_24 or NZ_JAMGSI010000002_1_922 | -
RXN-9788 | 2 Reducedferredoxin + a ThiI persulfide + Adenylated-ThiS-Proteins -> AMP + 2 Oxidizedferredoxin + a [ThiI sulfur-carrier protein]-L-cysteine + C-terminal Gly-NH-CH(2)-C(O)SH residue | cytosol | 2.8.1.7 | NZ_JAMGSI010000001_1_24 or NZ_JAMGSI010000002_1_922 | -

Genes: NZ_JAMGSI010000003_1_114, NZ_JAMGSI010000001_1_24, NZ_JAMGSI010000002_1_922, NZ_JAMGSI010000002_1_608, NZ_JAMGSI010000002_1_145